KBase model GCF_001636015.1: Pentose phosphate pathway
Organism: Moraxella ovis
7 reactions and 6 genes.
The model file names no subsystems; reactions are grouped by the subsystem or pathway that their identifiers have in BiGG, VMH, KEGG or MetaCyc, so a group may be only a fragment of its pathway.

- ATP + D-Ribose <-> ADP + H+ + ribose-5-phosphate in the cytosol. ATP:D-ribose 5-phosphotransferase (EC 2.7.1.15), encoded by MOVS_RS09645.
- ribose-5-phosphate <-> D-Ribulose5-phosphate in the cytosol. D-ribose-5-phosphate aldose-ketose-isomerase (EC 5.3.1.6), encoded by MOVS_RS05605.
- D-Ribulose5-phosphate <-> D-Xylulose5-phosphate in the cytosol. D-Ribulose-5-phosphate 3-epimerase (EC 5.1.3.1), encoded by MOVS_RS04915.
- Glyceraldehyde3-phosphate + Sedoheptulose7-phosphate <-> ribose-5-phosphate + D-Xylulose5-phosphate in the cytosol. Sedoheptulose-7-phosphate:D-glyceraldehyde-3-phosphate glycolaldehyde transferase (EC 2.2.1.1), encoded by MOVS_RS02955.
- ATP + ribose-5-phosphate <-> AMP + H+ + PRPP in the cytosol. ATP:D-ribose-5-phosphate diphosphotransferase (EC 2.7.6.1), encoded by MOVS_RS01160.
- Glyceraldehyde3-phosphate + Sedoheptulose7-phosphate <-> D-fructose-6-phosphate + D-Erythrose4-phosphate in the cytosol. sedoheptulose-7-phosphate:D-glyceraldehyde-3-phosphate glyceronetransferase (EC 2.2.1.2), encoded by MOVS_RS04790.
- ADP + H+ + deoxyribose-5-phosphate <-> ATP + Thyminose in the cytosol. Deoxyribokinase (EC 2.7.1.15), encoded by MOVS_RS09645.